NT5045 (franciscozorrilla/melanie_screen_GEMs): Reactions with no subsystem
Organism: an organism or community that the file does not name
12 reactions and 10 genes.

- NADP+ + Butanol -> Butanal + H+ + NADPH in the cytosol. Alcohol dehydrogenase (butanol) NADP depnedent (EC 1.1.1, 1.1.1.-, 1.1.1.1), encoded by NZ_NNSR01000069_1_102.
- LL-2,6-Diaminoheptanedioate + 2-Oxoglutarate -> L-Glutamate + H+ + H2O + 2,3,4,5-Tetrahydrodipicolinate in the cytosol. LL-diaminopimelate aminotransferase (EC 2.6.1.83), encoded by NZ_NNSR01000041_1_32.
- 0.000215957 10-Formyltetrahydrofolate + 0.497466 L-Alanine + 0.000215957 S-Adenosyl-L-methionine + 0.286451 L-Arginine + 0.233442 L-Asparagine + 0.233442 L-Aspartate + 52.4155 ATP + 0.00504062 Calcium + 0.00504062 Chloride + 0.000557809 CoA + 9.68419e-05 Co2+ + 0.129292 CTP + 0.000686609 Cu2+ + 0.0886878 L-Cysteine + 0.0253397 DATP + 0.0261638 DCTP + 0.0261638 DGTP + 0.0253397 DTTP + 0.000215957 FAD + 0.00650293 Fe2+ + 0.00756142 Fe3+ + 0.254849 L-Glutamine + 0.254849 L-Glutamate + 0.59329 Glycine + 0.208303 GTP + 47.0666 H2O + 0.0917461 L-Histidine + 0.281354 L-Isoleucine + 0.189029 Potassium + 0.436303 L-Leucine + 0.332324 L-Lysine + 0.148832 L-Methionine + 0.00840103 Magnesium + 0.000215957 5,10-Methylenetetrahydrofolate + 0.000669178 Mn2+ + 9.68419e-05 Menaquinol 8 + 0.00177318 NAD+ + 0.000432883 NADP+ + 0.179414 L-Phenylalanine + 0.214074 L-Proline + 0.000215957 Pyridoxal 5'-phosphate + 0.000215957 Riboflavin + 0.208977 L-Serine + 0.004201 Sulfate + 0.000215957 5,6,7,8-Tetrahydrofolate + 0.000215957 Thiamine diphosphate + 0.245675 L-Threonine + 0.0550478 L-Tryptophan + 0.133541 L-Tyrosine + 0.0968419 Undecaprenyl-diphospho-N-acetylmuramoyl-(N-acetylglucosamine)-L-ala-D-glu-meso-2,6-diaminopimeloyl-D-ala-D-ala + 0.139553 UTP + 0.409798 L-Valine + 0.000330231 Zinc -> 52.2462 ADP + 52.2462 H+ + 52.242 Phosphate + 0.749462 Diphosphate in the cytosol. Biomass reaction, no gene assigned.
- H+ + NADPH + Flavodoxin (oxidized) - obsolete -> NADP+ + Flavodoxin (reduced) - obsolete in the cytosol. Flavodoxin reductase (NADPH) (EC 1.19.1.1, 1.19.1.), encoded by NZ_NNSR01000056_1_2.
- (S)-2-Acetolactate + H+ + NADPH -> (R)-2,3-Dihydroxy-3-methylbutanoate + NADP+ in the cytosol. Acetohydroxy acid isomeroreductase (EC 1.1.1.86), encoded by NZ_NNSR01000038_1_52.
- 3-Phospho-D-glycerate <-> D-Glycerate 2-phosphate in the cytosol. Phosphoglycerate mutase (EC 5.4.2.12), encoded by NZ_NNSR01000013_1_71.
- 2 Reduced glutathione + S-Sulfo-L-cysteine <-> L-Cysteine + Oxidized glutathione + H+ + Sulfite in the cytosol. SCYSSL, no gene assigned.
- L-Cysteine + H+ + NADPH -> L-Alanine + Hydrogen sulfide + NADP+ in the cytosol. Cysteine lyase (nadph), encoded by NZ_NNSR01000026_1_70.
- 2 S-Adenosyl-L-methionine + Coproporphyrinogen III + 2 NADPH + 2 Ferredoxin (oxidized form 4:2) -> 2 CO2 + 2 5'-Deoxyadenosine + 2 H+ + 2 L-Methionine + 2 NADP+ + Protoporphyrinogen IX + 2 Ferredoxin (reduced form 4:2) in the cytosol. Oxygen Independent coproporphyrinogen-III oxidase, encoded by NZ_NNSR01000026_1_84.
- H+ + NADH + 2 NADP+ + Ferredoxin (reduced form 4:2) -> NAD+ + 2 NADPH + Ferredoxin (oxidized form 4:2) in the cytosol. Ferredoxin : nadp reductase, encoded by NZ_NNSR01000024_1_7.
- CoA + Pyruvate + Ferredoxin (oxidized form 4:2) <-> Acetyl-CoA + CO2 + H+ + Ferredoxin (reduced form 4:2) in the cytosol. Pyruvate synthase, encoded by NZ_NNSR01000073_1_168.
- 16 ATP + 16 H2O + 4 Ferredoxin (reduced form 4:2) + Nitrogen -> 16 ADP + 6 H+ + H2 + 2 Ammonium + 16 Phosphate + 4 Ferredoxin (oxidized form 4:2) in the cytosol. Nitrogenase, encoded by NZ_NNSR01000016_1_26.